Phycisphaera-mikurensis (paromita98/RECONSTRUCTION-OF-GENOME-SCALE-METABOLIC-MODEL): photorespiration III
Organism: Phycisphaera mikurensis
3 reactions and 1 gene.

1. ATP:(R)-glycerate 2-phosphotransferase (rxn08647_c0), EC 2.7.1.165
   ATP + Glycerate → H+ + ADP + 2-Phospho-D-glycerate  (cytosol)

2. 5,10-Methylenetetrahydrofolate:glycine hydroxymethyltransferase (rxn00692_c0), EC 2.1.2.1
   H2O + Glycine + 5-10-Methylenetetrahydrofolate ⇌ L-Serine + Tetrahydrofolate  (cytosol)
   Genes: NC_017080_1_433032_434270

3. 5,10-methylenetetrahydromethanopterin:glycine hydroxymethyltransferase (rxn15964_c0), EC 2.1.2.1
   L-Serine + H4MPT → H2O + Glycine + 5,10-Methylenetetrahydromethanopterin  (cytosol)
   Genes: NC_017080_1_433032_434270